Transport in an organism or community that the file does not name
Subsystem of E. coli iJR904 (bioasp/meneco-pp), a genome-scale metabolic model of an organism or community that the file does not name. It holds 74 reactions.
The model file names no subsystems; reactions are grouped by the subsystem or pathway that their identifiers have in BiGG, VMH, KEGG or MetaCyc, so a group may be only a fragment of its pathway.

- N-Acetyl-D-glucosamine [extraorganism] + Phosphoenolpyruvate [cytosol] → Pyruvate [cytosol] + N-Acetyl-D-glucosamine 6-phosphate [cytosol]. N-Acetyl-D-glucosamine transport via PEP:Pyr PTS, no gene assigned.
- Adenosine [extraorganism] + H+ [extraorganism] → H+ [cytosol] + Adenosine [cytosol]. Adenosine transport in via proton symport, no gene assigned.
- Adenosine [extraorganism] + H+ [extraorganism] ⇌ H+ [cytosol] + Adenosine [cytosol]. ADNt2r, no gene assigned.
- arab-L [extraorganism] + ATP C10H12N5O13P3 [cytosol] + H2O [cytosol] → ADP C10H12N5O10P2 [cytosol] + H+ [cytosol] + Phosphate [cytosol] + arab-L [cytosol]. L-arabinose transport via ABC system (EC 3.6.3.17), no gene assigned.
- arab-L [extraorganism] + H+ [extraorganism] ⇌ H+ [cytosol] + arab-L [cytosol]. L-arabinose transport via proton symport, no gene assigned.
- asn-L [extraorganism] + H+ [extraorganism] ⇌ H+ [cytosol] + asn-L [cytosol]. L asparagine reversible transport via proton symport, no gene assigned.
- asp-L [extraorganism] + ATP C10H12N5O13P3 [cytosol] + H2O [cytosol] → ADP C10H12N5O10P2 [cytosol] + H+ [cytosol] + asp-L [cytosol] + Phosphate [cytosol]. L-aspartate transport via ABC system (EC 3.6.3.21), no gene assigned.
- ATP C10H12N5O13P3 [cytosol] + Choline C5H14NO [extraorganism] + H2O [cytosol] → Choline C5H14NO [cytosol] + ADP C10H12N5O10P2 [cytosol] + H+ [cytosol] + Phosphate [cytosol]. Choline transport via ABC system, no gene assigned.
- Cytosine [extraorganism] + H+ [extraorganism] → H+ [cytosol] + Cytosine [cytosol]. Cytosine transport in via proton symport, no gene assigned.
- ATP C10H12N5O13P3 [cytosol] + cys-L [extraorganism] + H2O [cytosol] → ADP C10H12N5O10P2 [cytosol] + H+ [cytosol] + cys-L [cytosol] + Phosphate [cytosol]. L-cysteine transport via ABC system (EC 3.6.3.21), no gene assigned.
- ala-D [extraorganism] + H+ [extraorganism] ⇌ H+ [cytosol] + ala-D [cytosol]. D-alanine transport via proton symport, no gene assigned.
- Dihydroxyacetone [extraorganism] ⇌ Dihydroxyacetone [cytosol]. Dihydroxyacetone transport via facilitated diffusion, no gene assigned.
- ATP C10H12N5O13P3 [cytosol] + Fe2+ [extraorganism] + H2O [cytosol] → ADP C10H12N5O10P2 [cytosol] + H+ [cytosol] + Phosphate [cytosol] + Fe2+ [cytosol]. Iron (II) transport via ABC system, no gene assigned.
- D-Fructose [extraorganism] + Phosphoenolpyruvate [cytosol] → Pyruvate [cytosol] + D-Fructose 1-phosphate [cytosol]. D-fructose transport via PEP:Pyr PTS, no gene assigned.
- D-Glucose 6-phosphate [extraorganism] + 2 Phosphate [cytosol] → 2 Phosphate [extraorganism] + D-Glucose 6-phosphate [cytosol]. Glucose-6-phosphate transport via phosphate antiport, no gene assigned.
- galctn-D [extraorganism] + H+ [extraorganism] ⇌ galctn-D [cytosol] + H+ [cytosol]. D-galactonate transport via proton symport, reversible, no gene assigned.
- Galactitol [extraorganism] + Phosphoenolpyruvate [cytosol] → Pyruvate [cytosol] + Galactitol 1-phosphate [cytosol]. Galactitol transport via PEP:Pyr PTS, no gene assigned.
- D-Galacturonate [extraorganism] + H+ [extraorganism] ⇌ D-Galacturonate [cytosol] + H+ [cytosol]. D-galacturonate transport via proton symport, reversible, no gene assigned.
- ATP C10H12N5O13P3 [cytosol] + D-Galactose [extraorganism] + H2O [cytosol] → ADP C10H12N5O10P2 [cytosol] + H+ [cytosol] + D-Galactose [cytosol] + Phosphate [cytosol]. D-galactose transport via ABC system (EC 3.6.3.17), no gene assigned.
- D-Galactose [extraorganism] + H+ [extraorganism] → H+ [cytosol] + D-Galactose [cytosol]. D galactose transport in via proton symport, no gene assigned.
- D-Glucosamine [extraorganism] + Phosphoenolpyruvate [cytosol] → Pyruvate [cytosol] + D-Glucosamine 6-phosphate [cytosol]. D-glucosamine transport via PEP:Pyr PTS, no gene assigned.
- D-Gluconate [extraorganism] + H+ [extraorganism] ⇌ H+ [cytosol] + D-Gluconate [cytosol]. D-gluconate transport via proton symport, reversible, no gene assigned.
- D-Glucuronate [extraorganism] + H+ [extraorganism] ⇌ H+ [cytosol] + D-Glucuronate [cytosol]. D-glucuronate transport via proton symport, reversible, no gene assigned.
- glc-D [extraorganism] + Phosphoenolpyruvate [cytosol] → Pyruvate [cytosol] + D-Glucose 6-phosphate [cytosol]. D-glucose transport via PEP:Pyr PTS, no gene assigned.
- ATP C10H12N5O13P3 [cytosol] + gln-L [extraorganism] + H2O [cytosol] → ADP C10H12N5O10P2 [cytosol] + H+ [cytosol] + Phosphate [cytosol] + gln-L [cytosol]. L-glutamine transport via ABC system (EC 3.6.3.21), no gene assigned.
- ATP C10H12N5O13P3 [cytosol] + glu-L [extraorganism] + H2O [cytosol] → ADP C10H12N5O10P2 [cytosol] + H+ [cytosol] + glu-L [cytosol] + Phosphate [cytosol]. L-glutamate transport via ABC system (EC 3.6.3.21), no gene assigned.
- glu-L [extraorganism] + H+ [extraorganism] ⇌ H+ [cytosol] + glu-L [cytosol]. L glutamate transport via proton symport  reversible, no gene assigned.
- ATP C10H12N5O13P3 [cytosol] + Glycine betaine [extraorganism] + H2O [cytosol] → ADP C10H12N5O10P2 [cytosol] + H+ [cytosol] + Glycine betaine [cytosol] + Phosphate [cytosol]. Glycine betaine transport via ABC system, no gene assigned.
- Glycine betaine [extraorganism] + H+ [extraorganism] ⇌ H+ [cytosol] + Glycine betaine [cytosol]. Glycine betaine transport via proton symport, reversible, no gene assigned.
- ATP C10H12N5O13P3 [cytosol] + Glycerol 3-phosphate [extraorganism] + H2O [cytosol] → ADP C10H12N5O10P2 [cytosol] + H+ [cytosol] + Phosphate [cytosol] + Glycerol 3-phosphate [cytosol]. Sn-Glycerol 3-phosphate transport via ABC system (EC 3.6.3.20), no gene assigned.
- Glycerol 3-phosphate [extraorganism] + Phosphate [cytosol] → Phosphate [extraorganism] + Glycerol 3-phosphate [cytosol]. Glycerol-3-phosphate : phosphate antiporter, no gene assigned.
- H+ [extraorganism] + Hexadecanoate (n-C16:0) [extraorganism] → H+ [cytosol] + Hexadecanoate (n-C16:0) [cytosol]. Hexadecanoate transport via proton symport, no gene assigned.
- ATP C10H12N5O13P3 [cytosol] + H2O [cytosol] + his-L [extraorganism] → ADP C10H12N5O10P2 [cytosol] + H+ [cytosol] + his-L [cytosol] + Phosphate [cytosol]. L-histidine transport via ABC system (EC 3.6.3.21), no gene assigned.
- H+ [extraorganism] + his-L [extraorganism] ⇌ H+ [cytosol] + his-L [cytosol]. L histidine reversible transport via proton symport, no gene assigned.
- ATP C10H12N5O13P3 [cytosol] + H2O [cytosol] + ile-L [extraorganism] → ADP C10H12N5O10P2 [cytosol] + H+ [cytosol] + Phosphate [cytosol] + ile-L [cytosol]. L-isoleucine transport via ABC system, no gene assigned.
- H+ [extraorganism] + ile-L [extraorganism] ⇌ H+ [cytosol] + ile-L [cytosol]. L isoleucine reversible transport via proton symport, no gene assigned.
- H+ [extraorganism] + Inosine [extraorganism] → H+ [cytosol] + Inosine [cytosol]. Inosine transport in via proton symport, no gene assigned.
- H+ [extraorganism] + Inosine [extraorganism] ⇌ H+ [cytosol] + Inosine [cytosol]. INSt2r, no gene assigned.
- ATP C10H12N5O13P3 [cytosol] + H2O [cytosol] + Potassium [extraorganism] → ADP C10H12N5O10P2 [cytosol] + H+ [cytosol] + Phosphate [cytosol] + Potassium [cytosol]. Potassium ABC transporter (EC 3.6.3.10, 3.6.3.12), no gene assigned.
- ATP C10H12N5O13P3 [cytosol] + H2O [cytosol] + leu-L [extraorganism] → leu-L [cytosol] + ADP C10H12N5O10P2 [cytosol] + H+ [cytosol] + Phosphate [cytosol]. L-leucine transport via ABC system, no gene assigned.
- H+ [extraorganism] + leu-L [extraorganism] ⇌ leu-L [cytosol] + H+ [cytosol]. L leucine reversible transport via proton symport, no gene assigned.
- ATP C10H12N5O13P3 [cytosol] + H2O [cytosol] + Maltohexaose [extraorganism] → Maltohexaose [cytosol] + ADP C10H12N5O10P2 [cytosol] + H+ [cytosol] + Phosphate [cytosol]. Maltohexaose transport via ABC system, no gene assigned.
- ATP C10H12N5O13P3 [cytosol] + H2O [cytosol] + Maltotriose C18H32O16 [extraorganism] → ADP C10H12N5O10P2 [cytosol] + Maltotriose C18H32O16 [cytosol] + H+ [cytosol] + Phosphate [cytosol]. Maltotriose transport via ABC system (EC 3.6.3), no gene assigned.
- ATP C10H12N5O13P3 [cytosol] + H2O [cytosol] + Maltose C12H22O11 [extraorganism] → ADP C10H12N5O10P2 [cytosol] + H+ [cytosol] + Phosphate [cytosol] + Maltose C12H22O11 [cytosol]. Maltose transport via ABC system (EC 3.6.3.19), no gene assigned.
- Maltose C12H22O11 [extraorganism] + Phosphoenolpyruvate [cytosol] → Pyruvate [cytosol] + Maltose 6'-phosphate [cytosol]. Maltose transport via PEP:Pyr PTS, no gene assigned.
- D-Mannose [extraorganism] + Phosphoenolpyruvate [cytosol] → Pyruvate [cytosol] + D-Mannose 6-phosphate [cytosol]. D-mannose transport via PEP:Pyr PTS, no gene assigned.
- ATP C10H12N5O13P3 [cytosol] + H2O [cytosol] + met-D [extraorganism] → ADP C10H12N5O10P2 [cytosol] + H+ [cytosol] + Phosphate [cytosol] + met-D [cytosol]. D-methionine transport via ABC system, no gene assigned.
- D-Mannitol [extraorganism] + Phosphoenolpyruvate [cytosol] → Pyruvate [cytosol] + D-Mannitol 1-phosphate [cytosol]. Mannitol transport via PEP:Pyr PTS, no gene assigned.
- 2 H+ [extraorganism] + Sodium [cytosol] → 2 H+ [cytosol] + Sodium [extraorganism]. Sodium proton antiporter (H:NA is 2), no gene assigned.
- H+ [extraorganism] + Octadecanoate (n-C18:0) [extraorganism] → H+ [cytosol] + Octadecanoate (n-C18:0) [cytosol]. Octadecanoate transport via proton symport, no gene assigned.
- H+ [extraorganism] + phe-L [extraorganism] ⇌ H+ [cytosol] + phe-L [cytosol]. L phenylalanine reversible transport via proton symport, no gene assigned.
- ATP C10H12N5O13P3 [cytosol] + H2O [cytosol] + Phosphate [extraorganism] → ADP C10H12N5O10P2 [cytosol] + H+ [cytosol] + 2 Phosphate [cytosol]. Phosphate transport via ABC system (EC 3.6.3.27), no gene assigned.
- ATP C10H12N5O13P3 [cytosol] + H2O [cytosol] + pro-L [extraorganism] → ADP C10H12N5O10P2 [cytosol] + pro-L [cytosol] + H+ [cytosol] + Phosphate [cytosol]. L-proline transport via ABC system, no gene assigned.
- ATP C10H12N5O13P3 [cytosol] + H2O [cytosol] + Putrescine [extraorganism] → Putrescine [cytosol] + ADP C10H12N5O10P2 [cytosol] + H+ [cytosol] + Phosphate [cytosol]. Putrescine transport via ABC system (EC 3.6.3.31), no gene assigned.
- ATP C10H12N5O13P3 [cytosol] + H2O [cytosol] + rib-D [extraorganism] → ADP C10H12N5O10P2 [cytosol] + H+ [cytosol] + rib-D [cytosol] + Phosphate [cytosol]. D-ribose transport via ABC system (EC 3.6.3.17), no gene assigned.
- ATP C10H12N5O13P3 [cytosol] + H2O [cytosol] + Spermidine [extraorganism] → ADP C10H12N5O10P2 [cytosol] + H+ [cytosol] + Spermidine [cytosol] + Phosphate [cytosol]. Spermidine transport via ABC system (EC 3.6.3.31), no gene assigned.
- H+ [cytosol] + Succinate [cytosol] → H+ [extraorganism] + Succinate [extraorganism]. SUCCt2b, no gene assigned.
- Phosphoenolpyruvate [cytosol] + Sucrose C12H22O11 [extraorganism] → Pyruvate [cytosol] + Sucrose 6-phosphate [cytosol]. Sucrose transport via PEP:Pyr PTS, no gene assigned.
- ATP C10H12N5O13P3 [cytosol] + H2O [cytosol] + Sulfate [extraorganism] → ADP C10H12N5O10P2 [cytosol] + H+ [cytosol] + Sulfate [cytosol] + Phosphate [cytosol]. Sulfate transport via ABC system (EC 3.6.3.25), no gene assigned.
- ATP C10H12N5O13P3 [cytosol] + H2O [cytosol] + Taurine C2H7NO3S [extraorganism] → ADP C10H12N5O10P2 [cytosol] + H+ [cytosol] + Taurine C2H7NO3S [cytosol] + Phosphate [cytosol]. Taurine transport via ABC system (EC 3.6.3.36), no gene assigned.
- H+ [extraorganism] + Thymidine C10H14N2O5 [extraorganism] → Thymidine C10H14N2O5 [cytosol] + H+ [cytosol]. Thymidine transport in via proton symport, no gene assigned.
- ATP C10H12N5O13P3 [cytosol] + H2O [cytosol] + Thiamin [extraorganism] → ADP C10H12N5O10P2 [cytosol] + H+ [cytosol] + Thiamin [cytosol] + Phosphate [cytosol]. Thiamine transport via ABC system, no gene assigned.
- H+ [extraorganism] + thr-L [extraorganism] ⇌ thr-L [cytosol] + H+ [cytosol]. L threonine reversible transport via proton symport, no gene assigned.
- Phosphoenolpyruvate [cytosol] + Trehalose [extraorganism] → Alpha,alpha'-Trehalose 6-phosphate [cytosol] + Pyruvate [cytosol]. Trehalose transport via PEP:Pyr PTS (EC 2.7.1.69), no gene assigned.
- H+ [extraorganism] + trp-L [extraorganism] ⇌ trp-L [cytosol] + H+ [cytosol]. L tryptophan reversible transport via proton symport, no gene assigned.
- ATP C10H12N5O13P3 [cytosol] + H2O [cytosol] + Thiosulfate [extraorganism] → ADP C10H12N5O10P2 [cytosol] + H+ [cytosol] + Phosphate [cytosol] + Thiosulfate [cytosol]. Thiosulfate transport via ABC system (EC 3.6.3.25), no gene assigned.
- H+ [extraorganism] + Tetradecanoate (n-C14:0) [extraorganism] → H+ [cytosol] + Tetradecanoate (n-C14:0) [cytosol]. Tetradecanoate transport via proton symport, no gene assigned.
- ATP C10H12N5O13P3 [cytosol] + H2O [cytosol] + val-L [extraorganism] → ADP C10H12N5O10P2 [cytosol] + H+ [cytosol] + val-L [cytosol] + Phosphate [cytosol]. L-valine transport via ABC system, no gene assigned.
- H+ [extraorganism] + val-L [extraorganism] ⇌ H+ [cytosol] + val-L [cytosol]. L valine reversible transport via proton symport, no gene assigned.
- H+ [extraorganism] + Xanthine [extraorganism] → H+ [cytosol] + Xanthine [cytosol]. Xanthine transport in via proton symport, no gene assigned.
- ATP C10H12N5O13P3 [cytosol] + H2O [cytosol] + xyl-D [extraorganism] → ADP C10H12N5O10P2 [cytosol] + H+ [cytosol] + xyl-D [cytosol] + Phosphate [cytosol]. D-xylose transport via ABC system, no gene assigned.
- H+ [extraorganism] + xyl-D [extraorganism] → H+ [cytosol] + xyl-D [cytosol]. D-xylose transport in via proton symport, no gene assigned.
- H+ [extraorganism] + Nitrite [extraorganism] ⇌ Nitrite [cytosol] + H+ [cytosol]. Nitrite transport in via proton symport, reversible, no gene assigned.
- Nitrite [cytosol] + Nitrate [extraorganism] → Nitrate [cytosol] + Nitrite [extraorganism]. Nitrate transport in via nitrite antiport, no gene assigned.